Glycosphingolipid metabolism in Homo sapiens
Subsystem of blankName (saracardoso/Metabolic_Models), a genome-scale metabolic model of Homo sapiens. It holds 21 reactions and 78 genes.

reaction | equation | compartment | EC | gene rule | PMID
MAR00787 | glucosylceramide pool + H2O -> ceramide pool + glucose | lysosome | 3.2.1.45 | GBA1 or SAPCD1 | - Closed in the default model.
MAR00794 | dehydroepiandrosterone sulfate + H2O -> dehydroepiandrosterone + H+ + sulfate | cytosol | 3.1.6.2 | STS | - Closed in the default model.
MAR00797 | H2O + SM pool -> ceramide pool + H+ + phosphocholine | lysosome | 3.1.4.12 | SMPD3 or SMPD2 or SMPD4 or SMPD1 or ENPP7 | - Closed in the default model.
MAR00808 | globoside + H2O -> globotriaosylceramide + N-acetylgalactosamine | lysosome | 3.2.1.52 | HEXB or HEXD or HEXA | -
MAR00804 | globotriaosylceramide + H2O -> galactose + LacCer pool | lysosome | 3.2.1.52 | HEXB or HEXD or HEXA | -
MAR00832 | GM1 + H2O -> galactose + GM2 | lysosome | 3.2.1.23 | LCT and GLB1L and GLB1 and TMPPE | - Closed in the default model.
MAR00835 | GM2 + GM2A -> GM2A-GM2 | lysosome | - | GM2A | -
MAR00836 | GM2A-GM2 + H2O -> GM2A + GM3 + N-acetylgalactosamine | lysosome | 3.2.1.52 | HEXB or HEXD or HEXA | -
MAR00826 | GM3 + H2O -> LacCer pool + N-acetylneuraminate | lysosome | 3.2.1.18 | NEU2 or NEU3 or NEU4 or NEU1 | -
MAR00914 | H2O + psychosine -> galactose + sphingosine | lysosome | 3.2.1.46 | GALC | 8281145
MAR00919 | ceramide pool + UDP-galactose -> D-galactosyl-N-acylsphingosine + H+ + UDP | cytosol | 2.4.1.45 | UGT8 | 9125199, 423891, 423891, 423891, 9125199, 9125199
MAR00924 | D-galactosyl-N-acylsphingosine + UDP-galactose -> digalactosylceramide + H+ + UDP | cytosol | 2.4.1.- | GLT8D1 or B4GALT7 or PIGV or PIGB or POMGNT1 or B4GALT1 or UGGT2 or GALNTL5 or GALNT7 or B4GALT2 or A4GNT or B4GALT6 or PIGZ or GLT8D2 or B4GALT4 or GCNT7 or STT3A or UGGT1 or B4GALNT3 or PIGM or OGT or GBGT1 or B3GNT7 or B4GALT5 or B4GALT3 or B3GALT2 or B3GALNT2 or POGLUT1 or STT3B or B4GALNT2 or MGAT5B or B3GNT2 or B3GALT1 or FUT9 or POFUT3 or QTGAL or B3GNT4 or B3GNT5 or B3GNT8 or B3GNT3 or FUT7 or B4GALNT4 or B3GALT5 or B3GLCT or ALG1L1P or FUT4 or POFUT4 or B3GNT6 or GLT6D1 or MGAT4D or B3GNT9 or ALG1L2 | 7930586, 7930586, 7930586
MAR00920 | ceramide pool + UDP-galactose -> D-galactosyl-N-acylsphingosine + H+ + UDP | Golgi apparatus | 2.4.1.45 | UGT8 | 9125199, 423891, 423891, 423891, 9125199, 9125199 Closed in the default model.
MAR00925 | D-galactosyl-N-acylsphingosine + UDP-galactose -> digalactosylceramide + H+ + UDP | Golgi apparatus | 2.4.1.- | GLT8D1 or B4GALT7 or PIGV or PIGB or POMGNT1 or B4GALT1 or UGGT2 or GALNTL5 or GALNT7 or B4GALT2 or A4GNT or B4GALT6 or PIGZ or GLT8D2 or B4GALT4 or GCNT7 or STT3A or UGGT1 or B4GALNT3 or PIGM or OGT or GBGT1 or B3GNT7 or B4GALT5 or B4GALT3 or B3GALT2 or B3GALNT2 or POGLUT1 or STT3B or B4GALNT2 or MGAT5B or B3GNT2 or B3GALT1 or FUT9 or POFUT3 or QTGAL or B3GNT4 or B3GNT5 or B3GNT8 or B3GNT3 or FUT7 or B4GALNT4 or B3GALT5 or B3GLCT or ALG1L1P or FUT4 or POFUT4 or B3GNT6 or GLT6D1 or MGAT4D or B3GNT9 or ALG1L2 | 7930586, 7930586, 7930586 Closed in the default model.
MAR00921 | ceramide pool + UDP-galactose -> D-galactosyl-N-acylsphingosine + H+ + UDP | endoplasmic reticulum | 2.4.1.45 | UGT8 | 9125199, 423891, 423891, 423891, 9125199, 9125199 Closed in the default model.
MAR00926 | glucosylceramide pool + UDP-galactose -> H+ + LacCer pool + UDP | cytosol | 2.4.1.- | GLT8D1 or B4GALT7 or PIGV or PIGB or POMGNT1 or B4GALT1 or UGGT2 or GALNTL5 or GALNT7 or B4GALT2 or A4GNT or B4GALT6 or PIGZ or GLT8D2 or B4GALT4 or GCNT7 or STT3A or UGGT1 or B4GALNT3 or PIGM or OGT or GBGT1 or B3GNT7 or B4GALT5 or B4GALT3 or B3GALT2 or B3GALNT2 or POGLUT1 or STT3B or B4GALNT2 or MGAT5B or B3GNT2 or B3GALT1 or FUT9 or POFUT3 or QTGAL or B3GNT4 or B3GNT5 or B3GNT8 or B3GNT3 or FUT7 or B4GALNT4 or B3GALT5 or B3GLCT or ALG1L1P or FUT4 or POFUT4 or B3GNT6 or GLT6D1 or MGAT4D or B3GNT9 or ALG1L2 | 11172001, 11172001, 11172001 Closed in the default model.
N-Acylsphingosine Galactosyltransferase | UDP-galactose + ceramide pool -> H+ + UDP + D-galactosyl-N-acylsphingosine | extracellular | 2.4.1.47 | - | 423891, 9125199 Closed in the default model.
N-Acylsphingosine Galactosyltransferase | UDP-galactose + ceramide pool -> H+ + UDP + D-galactosyl-N-acylsphingosine | nucleus | 2.4.1.47 | - | 423891, 9125199 Closed in the default model.
MAR00790 | H2O + sulfatide -> D-galactosyl-N-acylsphingosine + H+ + sulfate | lysosome | 3.1.6.8 | ARSD or ARSA or ARSL | -
MAR00792 | D-galactosyl-N-acylsphingosine + PAPS -> H+ + PAP + sulfatide | lysosome | 2.8.2.11 | GAL3ST1 | -
MAR00793 | D-galactosyl-N-acylsphingosine + H2O -> ceramide pool + glucose | lysosome | 3.2.1.46 | GALC | -

Genes: GBA1, SAPCD1, ARSD, ARSA, ARSL, GAL3ST1, GALC, STS, SMPD3, SMPD2, SMPD4, SMPD1, ENPP7, HEXB, HEXD, HEXA, NEU2, NEU3, NEU4, NEU1, LCT, GLB1L, GLB1, TMPPE, GM2A, UGT8, GLT8D1, B4GALT7, PIGV, PIGB, POMGNT1, B4GALT1, UGGT2, GALNTL5, GALNT7, B4GALT2, A4GNT, B4GALT6, PIGZ, GLT8D2, B4GALT4, GCNT7, STT3A, UGGT1, B4GALNT3, PIGM, OGT, GBGT1, B3GNT7, B4GALT5, B4GALT3, B3GALT2, B3GALNT2, POGLUT1, STT3B, B4GALNT2, MGAT5B, B3GNT2, B3GALT1, FUT9, POFUT3, QTGAL, B3GNT4, B3GNT5, B3GNT8, B3GNT3, FUT7, B4GALNT4, B3GALT5, B3GLCT, ALG1L1P, FUT4, POFUT4, B3GNT6, GLT6D1, MGAT4D, B3GNT9, ALG1L2